Published model iRR1083: Vitamin B12 metabolism
Organism: Salmonella enterica subsp. enterica serovar Typhimurium str. LT2
1 reaction and 1 gene.
The model file names no subsystems; reactions are grouped by the subsystem or pathway that their identifiers have in BiGG, VMH, KEGG or MetaCyc, so a group may be only a fragment of its pathway.

1. threonine phosphate decarboxylase
   H + L Threonine O 3 phosphate → D 1 Aminopropan 2 ol O phosphate + CO2  (cytosol)
   Genes: cobD [STM0644]